One subsystem of KBase model GCF_000014285.1, a genome-scale metabolic model of Granulibacter bethesdensis CGDNIH1: 26 reactions and 17 genes.
The model file names no subsystems; reactions are grouped by the subsystem or pathway that their identifiers have in BiGG, VMH, KEGG or MetaCyc, so a group may be only a fragment of its pathway.

- H2O [cytosol] + ATP [cytosol] + Cbl [extracellular space] => ADP [cytosol] + Phosphate [cytosol] + H+ [cytosol] + Cbl [cytosol]. Cob(1)alamin transport via ABC system (EC 3.6.3.33), encoded by GBCGDNIH1_RS05310.
- Phosphoenolpyruvate [cytosol] + GLUM [extracellular space] <=> Pyruvate [cytosol] + D-Glucosamine phosphate [cytosol]. D-glucosamine transport via PEP:Pyr PTS, encoded by GBCGDNIH1_RS02125.
- Phosphoenolpyruvate [cytosol] + D-Fructose [extracellular space] <=> Pyruvate [cytosol] + D-fructose-1-phosphate [cytosol]. D-fructose transport via PEP:Pyr PTS, encoded by GBCGDNIH1_RS02125 and GBCGDNIH1_RS02115.
- Phosphoenolpyruvate [cytosol] + D-Mannitol [extracellular space] <=> Pyruvate [cytosol] + D-mannitol-1-phosphate [cytosol]. mannitol transport via PEP:Pyr PTS, encoded by GBCGDNIH1_RS02125.
- Phosphoenolpyruvate [cytosol] + Maltose [extracellular space] <=> Pyruvate [cytosol] + maltose-6-phosphate [cytosol]. maltose transport via PEP:Pyr PTS, encoded by GBCGDNIH1_RS02125.
- Phosphoenolpyruvate [cytosol] + Sucrose [extracellular space] <=> Pyruvate [cytosol] + 6-Phosphosucrose [cytosol]. sucrose transport via PEP:Pyr PTS, encoded by GBCGDNIH1_RS02125.
- Phosphoenolpyruvate [cytosol] + Dulcose [extracellular space] <=> Pyruvate [cytosol] + Galactitol 1-phosphate [cytosol]. Galactitol transport via PEP:Pyr PTS, encoded by GBCGDNIH1_RS02125.
- Phosphoenolpyruvate [cytosol] + N-Acetyl-D-glucosamine [extracellular space] <=> Pyruvate [cytosol] + N-Acetyl-D-glucosamine 6-phosphate [cytosol]. N-Acetyl-D-glucosamine transport via PEP:Pyr PTS, encoded by GBCGDNIH1_RS02125.
- Phosphoenolpyruvate [cytosol] + Ursin [extracellular space] <=> Pyruvate [cytosol] + Arbutin-6P [cytosol]. arbutin transport via PEP:Pyr PTS, encoded by GBCGDNIH1_RS02125.
- Phosphoenolpyruvate [cytosol] + Sorbitol [extracellular space] <=> Pyruvate [cytosol] + Sorbitol 6-phosphate [cytosol]. D-sorbitol transport via PEP:Pyr PTS, encoded by GBCGDNIH1_RS02125.
- Phosphoenolpyruvate [cytosol] + D-Mannose [extracellular space] <=> Pyruvate [cytosol] + D-mannose-6-phosphate [cytosol]. D-mannose transport via PEP:Pyr PTS, encoded by GBCGDNIH1_RS02125.
- D-Glucose [extracellular space] + Phosphoenolpyruvate [cytosol] <=> Pyruvate [cytosol] + D-glucose-6-phosphate [cytosol]. D-glucose transport via PEP:Pyr PTS, encoded by GBCGDNIH1_RS02125.
- Phosphoenolpyruvate [cytosol] + TRHL [extracellular space] <=> Pyruvate [cytosol] + Trehalose 6-phosphate [cytosol]. trehalose transport via PEP:Pyr PTS, encoded by GBCGDNIH1_RS02125.
- H2O [cytosol] + ATP [cytosol] + L-Leucine [extracellular space] => ADP [cytosol] + Phosphate [cytosol] + H+ [cytosol] + L-Leucine [cytosol]. nonpolar-amino-acid-transporting ATPase (EC 3.6.3.22), encoded by GBCGDNIH1_RS07580 or GBCGDNIH1_RS07575.
- H2O [cytosol] + ATP [cytosol] + ethanesulfonate [extracellular space] => ADP [cytosol] + Phosphate [cytosol] + H+ [cytosol] + ethanesulfonate [cytosol]. ethanesulfonate transport via ABC system, encoded by GBCGDNIH1_RS06495 and GBCGDNIH1_RS11595 and GBCGDNIH1_RS02760 and GBCGDNIH1_RS09660 and GBCGDNIH1_RS02765 and GBCGDNIH1_RS06500 and GBCGDNIH1_RS01305.
- H2O [cytosol] + ATP [cytosol] + Taurine [extracellular space] => ADP [cytosol] + Phosphate [cytosol] + H+ [cytosol] + Taurine [cytosol]. ATP phosphohydrolase (taurine-importing) (EC 3.6.3.36, 3.A.1.17.-), encoded by (GBCGDNIH1_RS06495 and GBCGDNIH1_RS11595 and GBCGDNIH1_RS02760 and GBCGDNIH1_RS09660 and GBCGDNIH1_RS02765 and GBCGDNIH1_RS06500 and GBCGDNIH1_RS01305) or GBCGDNIH1_RS06490.
- H2O [cytosol] + ATP [cytosol] + Isethionate [extracellular space] => ADP [cytosol] + Phosphate [cytosol] + H+ [cytosol] + Isethionate [cytosol]. Isethionate transport via ABC system, encoded by GBCGDNIH1_RS06495 and GBCGDNIH1_RS02760 and GBCGDNIH1_RS11595 and GBCGDNIH1_RS09660 and GBCGDNIH1_RS02765 and GBCGDNIH1_RS06500 and GBCGDNIH1_RS01305.
- H2O [cytosol] + ATP [cytosol] + butanesulfonate [extracellular space] => ADP [cytosol] + Phosphate [cytosol] + H+ [cytosol] + butanesulfonate [cytosol]. butanesulfonate transport via ABC system, encoded by GBCGDNIH1_RS06495 and GBCGDNIH1_RS11595 and GBCGDNIH1_RS02760 and GBCGDNIH1_RS09660 and GBCGDNIH1_RS02765 and GBCGDNIH1_RS06500 and GBCGDNIH1_RS01305.
- H2O [cytosol] + ATP [cytosol] + BET [extracellular space] => ADP [cytosol] + Phosphate [cytosol] + H+ [cytosol] + BET [cytosol]. Glycine betaine transport via ABC system (EC 3.A.1.12.-), encoded by GBCGDNIH1_RS00435 or GBCGDNIH1_RS00425.
- H2O [cytosol] + ATP [cytosol] + L-Proline [extracellular space] => ADP [cytosol] + Phosphate [cytosol] + H+ [cytosol] + L-Proline [cytosol]. nonpolar-amino-acid-transporting ATPase (EC 3.6.3.22), encoded by GBCGDNIH1_RS00435 or GBCGDNIH1_RS00425.
- Mn2+ [extracellular space] + H+ [extracellular space] => Mn2+ [cytosol] + H+ [cytosol]. manganese transport in via proton symport (EC 2.A.55.-.-), encoded by GBCGDNIH1_RS00095.
- H2O [cytosol] + ATP [cytosol] + Sulfoacetate [extracellular space] => ADP [cytosol] + Phosphate [cytosol] + H+ [cytosol] + Sulfoacetate [cytosol]. sulfoacetate transport via ABC system, encoded by GBCGDNIH1_RS06495 and GBCGDNIH1_RS02760 and GBCGDNIH1_RS11595 and GBCGDNIH1_RS09660 and GBCGDNIH1_RS02765 and GBCGDNIH1_RS06500 and GBCGDNIH1_RS01305.
- H2O [cytosol] + ATP [cytosol] + L-Isoleucine [extracellular space] => ADP [cytosol] + Phosphate [cytosol] + H+ [cytosol] + L-Isoleucine [cytosol]. nonpolar-amino-acid-transporting ATPase (EC 3.6.3.22), encoded by GBCGDNIH1_RS07580 or GBCGDNIH1_RS07575.
- H2O [cytosol] + ATP [cytosol] + methanesulfonate [extracellular space] => ADP [cytosol] + Phosphate [cytosol] + H+ [cytosol] + methanesulfonate [cytosol]. methanesulfonate transport via ABC system, encoded by GBCGDNIH1_RS06495 and GBCGDNIH1_RS02760 and GBCGDNIH1_RS11595 and GBCGDNIH1_RS09660 and GBCGDNIH1_RS02765 and GBCGDNIH1_RS06500 and GBCGDNIH1_RS01305.
- H2O [cytosol] + ATP [cytosol] + L-Glutamine [extracellular space] => ADP [cytosol] + Phosphate [cytosol] + L-Glutamine [cytosol] + H+ [cytosol]. ATP phosphohydrolase (polar-amino-acid-importing) (EC 3.6.3.21, 7.4.2.1), encoded by GBCGDNIH1_RS04480.
- H2O [cytosol] + ATP [cytosol] + L-Valine [extracellular space] => ADP [cytosol] + Phosphate [cytosol] + H+ [cytosol] + L-Valine [cytosol]. nonpolar-amino-acid-transporting ATPase (EC 3.6.3.22), encoded by GBCGDNIH1_RS07580 or GBCGDNIH1_RS07575.

Subsystem: Transport, Inner Membrane